Pathway: Metabolic pathways - Klebsiella variicola DX120E (part 1 of 11)
KEGG pathway kvd01100
Organism: Klebsiella variicola DX120E (Prokaryotes > Bacteria > Enterobacteria > Klebsiella)
The steps and any description are KEGG's general ones. This genome's genes are matched to them by orthology.
Class: Pathway map

Fatty acid biosynthesis, elongation (module M00083, complete in this genome)
1. Acetyl-[acyl-carrier protein] + Malonyl-[acyl-carrier protein] <=> Acetoacetyl-[acp]. Acetyl-[acyl-carrier protein] + Malonyl-[acyl-carrier protein] <=> Acetoacetyl-[acp] + CO2 + Acyl-carrier protein (R04355, EC 2.3.1.179, 2.3.1.41). Catalysed by 3-oxoacyl-[acyl-carrier-protein] synthase I: KR75_01110; 3-oxoacyl-[acyl-carrier-protein] synthase II: KR75_17640, KR75_21610.
2. Acetoacetyl-[acp] <=> (3R)-3-Hydroxybutanoyl-[acyl-carrier protein]. (3R)-3-Hydroxybutanoyl-[acyl-carrier protein] + NADP+ <=> Acetoacetyl-[acp] + NADPH + H+ (R04533, EC 1.1.1.100). Catalysed by 3-oxoacyl-[acyl-carrier protein] reductase: KR75_15020, fabG (KR75_17630), KR75_18380.
3. (3R)-3-Hydroxybutanoyl-[acyl-carrier protein] <=> But-2-enoyl-[acyl-carrier protein]. (3R)-3-Hydroxybutanoyl-[acyl-carrier protein] <=> But-2-enoyl-[acyl-carrier protein] + H2O (R04428, EC 4.2.1.59). Catalysed by 3-hydroxyacyl-[acyl-carrier protein] dehydratase / trans-2-decenoyl-[acyl-carrier protein] isomerase: KR75_17050; 3-hydroxyacyl-[acyl-carrier-protein] dehydratase: KR75_12760.
4. But-2-enoyl-[acyl-carrier protein] <=> Butyryl-[acp]. Butyryl-[acp] + NAD+ <=> But-2-enoyl-[acyl-carrier protein] + NADH + H+ (R04429, EC 1.3.1.9). Catalysed by enoyl-[acyl-carrier protein] reductase I: KR75_19010. Alternatively: Butyryl-[acp] + NADP+ <=> But-2-enoyl-[acyl-carrier protein] + NADPH + H+ (R04430, EC 1.3.1.10). Catalysed by enoyl-[acyl-carrier protein] reductase I: KR75_19010.
5. Butyryl-[acp] + Malonyl-[acyl-carrier protein] <=> 3-Oxohexanoyl-[acp]. Butyryl-[acp] + Malonyl-[acyl-carrier protein] <=> 3-Oxohexanoyl-[acp] + CO2 + Acyl-carrier protein (R04952, EC 2.3.1.179, 2.3.1.41). Catalysed by 3-oxoacyl-[acyl-carrier-protein] synthase I: KR75_01110; 3-oxoacyl-[acyl-carrier-protein] synthase II: KR75_17640, KR75_21610.
6. 3-Oxohexanoyl-[acp] <=> (3R)-3-Hydroxyhexanoyl-[acyl-carrier protein]. (3R)-3-Hydroxyhexanoyl-[acyl-carrier protein] + NADP+ <=> 3-Oxohexanoyl-[acp] + NADPH + H+ (R04953, EC 1.1.1.100). Catalysed by 3-oxoacyl-[acyl-carrier protein] reductase: KR75_15020, fabG, KR75_18380.
7. (3R)-3-Hydroxyhexanoyl-[acyl-carrier protein] <=> trans-Hex-2-enoyl-[acp]. (3R)-3-Hydroxyhexanoyl-[acyl-carrier protein] <=> trans-Hex-2-enoyl-[acp] + H2O (R04954, EC 4.2.1.59). Catalysed by 3-hydroxyacyl-[acyl-carrier protein] dehydratase / trans-2-decenoyl-[acyl-carrier protein] isomerase: KR75_17050; 3-hydroxyacyl-[acyl-carrier-protein] dehydratase: KR75_12760.
8. trans-Hex-2-enoyl-[acp] <=> Hexanoyl-[acp]. Hexanoyl-[acp] + NAD+ <=> trans-Hex-2-enoyl-[acp] + NADH + H+ (R04955, EC 1.3.1.9). Catalysed by enoyl-[acyl-carrier protein] reductase I: KR75_19010. Alternatively: Hexanoyl-[acp] + NADP+ <=> trans-Hex-2-enoyl-[acp] + NADPH + H+ (R04956, EC 1.3.1.10). Catalysed by enoyl-[acyl-carrier protein] reductase I: KR75_19010.
9. Hexanoyl-[acp] + Malonyl-[acyl-carrier protein] <=> 3-Oxooctanoyl-[acp]. Hexanoyl-[acp] + Malonyl-[acyl-carrier protein] <=> 3-Oxooctanoyl-[acp] + CO2 + Acyl-carrier protein (R04957, EC 2.3.1.179, 2.3.1.41). Catalysed by 3-oxoacyl-[acyl-carrier-protein] synthase I: KR75_01110; 3-oxoacyl-[acyl-carrier-protein] synthase II: KR75_17640, KR75_21610.
10. 3-Oxooctanoyl-[acp] <=> (3R)-3-Hydroxyoctanoyl-[acyl-carrier protein]. (3R)-3-Hydroxyoctanoyl-[acyl-carrier protein] + NADP+ <=> 3-Oxooctanoyl-[acp] + NADPH + H+ (R04536, EC 1.1.1.100). Catalysed by 3-oxoacyl-[acyl-carrier protein] reductase: KR75_15020, fabG, KR75_18380.
11. (3R)-3-Hydroxyoctanoyl-[acyl-carrier protein] <=> trans-Oct-2-enoyl-[acp]. (3R)-3-Hydroxyoctanoyl-[acyl-carrier protein] <=> trans-Oct-2-enoyl-[acp] + H2O (R04537, EC 4.2.1.59). Catalysed by 3-hydroxyacyl-[acyl-carrier protein] dehydratase / trans-2-decenoyl-[acyl-carrier protein] isomerase: KR75_17050; 3-hydroxyacyl-[acyl-carrier-protein] dehydratase: KR75_12760.
12. trans-Oct-2-enoyl-[acp] <=> Octanoyl-[acp]. Octanoyl-[acp] + NAD+ <=> trans-Oct-2-enoyl-[acp] + NADH + H+ (R04958, EC 1.3.1.9). Catalysed by enoyl-[acyl-carrier protein] reductase I: KR75_19010. Alternatively: Octanoyl-[acp] + NADP+ <=> trans-Oct-2-enoyl-[acp] + NADPH + H+ (R04959, EC 1.3.1.10). Catalysed by enoyl-[acyl-carrier protein] reductase I: KR75_19010.
13. Octanoyl-[acp] + Malonyl-[acyl-carrier protein] <=> 3-Oxodecanoyl-[acp]. Octanoyl-[acp] + Malonyl-[acyl-carrier protein] <=> 3-Oxodecanoyl-[acp] + CO2 + Acyl-carrier protein (R04960, EC 2.3.1.179, 2.3.1.41). Catalysed by 3-oxoacyl-[acyl-carrier-protein] synthase I: KR75_01110; 3-oxoacyl-[acyl-carrier-protein] synthase II: KR75_17640, KR75_21610.
14. 3-Oxodecanoyl-[acp] <=> (3R)-3-Hydroxydecanoyl-[acyl-carrier protein]. (3R)-3-Hydroxydecanoyl-[acyl-carrier protein] + NADP+ <=> 3-Oxodecanoyl-[acp] + NADPH (R04534, EC 1.1.1.100). Catalysed by 3-oxoacyl-[acyl-carrier protein] reductase: KR75_15020, fabG, KR75_18380.
15. (3R)-3-Hydroxydecanoyl-[acyl-carrier protein] <=> trans-Dec-2-enoyl-[acp]. (3R)-3-Hydroxydecanoyl-[acyl-carrier protein] <=> trans-Dec-2-enoyl-[acp] + H2O (R04535, EC 4.2.1.59). Catalysed by 3-hydroxyacyl-[acyl-carrier protein] dehydratase / trans-2-decenoyl-[acyl-carrier protein] isomerase: KR75_17050; 3-hydroxyacyl-[acyl-carrier-protein] dehydratase: KR75_12760.
16. trans-Dec-2-enoyl-[acp] <=> Decanoyl-[acp]. Decanoyl-[acp] + NAD+ <=> trans-Dec-2-enoyl-[acp] + NADH + H+ (R04961, EC 1.3.1.9). Catalysed by enoyl-[acyl-carrier protein] reductase I: KR75_19010. Alternatively: Decanoyl-[acp] + NADP+ <=> trans-Dec-2-enoyl-[acp] + NADPH + H+ (R04962, EC 1.3.1.10). Catalysed by enoyl-[acyl-carrier protein] reductase I: KR75_19010.
17. Decanoyl-[acp] + Malonyl-[acyl-carrier protein] <=> 3-Oxododecanoyl-[acp]. Decanoyl-[acp] + Malonyl-[acyl-carrier protein] <=> 3-Oxododecanoyl-[acp] + CO2 + Acyl-carrier protein (R04963, EC 2.3.1.179, 2.3.1.41). Catalysed by 3-oxoacyl-[acyl-carrier-protein] synthase I: KR75_01110; 3-oxoacyl-[acyl-carrier-protein] synthase II: KR75_17640, KR75_21610.
18. 3-Oxododecanoyl-[acp] <=> (3R)-3-Hydroxydodecanoyl-[acyl-carrier protein]. (3R)-3-Hydroxydodecanoyl-[acyl-carrier protein] + NADP+ <=> 3-Oxododecanoyl-[acp] + NADPH + H+ (R04964, EC 1.1.1.100). Catalysed by 3-oxoacyl-[acyl-carrier protein] reductase: KR75_15020, fabG, KR75_18380.
19. (3R)-3-Hydroxydodecanoyl-[acyl-carrier protein] <=> trans-Dodec-2-enoyl-[acp]. (3R)-3-Hydroxydodecanoyl-[acyl-carrier protein] <=> trans-Dodec-2-enoyl-[acp] + H2O (R04965, EC 4.2.1.59). Catalysed by 3-hydroxyacyl-[acyl-carrier protein] dehydratase / trans-2-decenoyl-[acyl-carrier protein] isomerase: KR75_17050; 3-hydroxyacyl-[acyl-carrier-protein] dehydratase: KR75_12760.
20. trans-Dodec-2-enoyl-[acp] <=> Dodecanoyl-[acyl-carrier protein]. Dodecanoyl-[acyl-carrier protein] + NAD+ <=> trans-Dodec-2-enoyl-[acp] + NADH + H+ (R04724, EC 1.3.1.9). Catalysed by enoyl-[acyl-carrier protein] reductase I: KR75_19010. Alternatively: Dodecanoyl-[acyl-carrier protein] + NADP+ <=> trans-Dodec-2-enoyl-[acp] + NADPH + H+ (R04725, EC 1.3.1.10). Catalysed by enoyl-[acyl-carrier protein] reductase I: KR75_19010.
21. Dodecanoyl-[acyl-carrier protein] + Malonyl-[acyl-carrier protein] <=> 3-Oxotetradecanoyl-[acp]. Dodecanoyl-[acyl-carrier protein] + Malonyl-[acyl-carrier protein] <=> 3-Oxotetradecanoyl-[acp] + CO2 + Acyl-carrier protein (R04726, EC 2.3.1.179, 2.3.1.41). Catalysed by 3-oxoacyl-[acyl-carrier-protein] synthase I: KR75_01110; 3-oxoacyl-[acyl-carrier-protein] synthase II: KR75_17640, KR75_21610.
22. 3-Oxotetradecanoyl-[acp] <=> (3R)-3-Hydroxytetradecanoyl-[acyl-carrier protein]. (3R)-3-Hydroxytetradecanoyl-[acyl-carrier protein] + NADP+ <=> 3-Oxotetradecanoyl-[acp] + NADPH + H+ (R04566, EC 1.1.1.100). Catalysed by 3-oxoacyl-[acyl-carrier protein] reductase: KR75_15020, fabG, KR75_18380.
23. (3R)-3-Hydroxytetradecanoyl-[acyl-carrier protein] <=> trans-Tetradec-2-enoyl-[acp]. (3R)-3-Hydroxytetradecanoyl-[acyl-carrier protein] <=> trans-Tetradec-2-enoyl-[acp] + H2O (R04568, EC 4.2.1.59). Catalysed by 3-hydroxyacyl-[acyl-carrier protein] dehydratase / trans-2-decenoyl-[acyl-carrier protein] isomerase: KR75_17050; 3-hydroxyacyl-[acyl-carrier-protein] dehydratase: KR75_12760.
24. trans-Tetradec-2-enoyl-[acp] <=> Tetradecanoyl-[acp]. Tetradecanoyl-[acp] + NAD+ <=> trans-Tetradec-2-enoyl-[acp] + NADH + H+ (R04966, EC 1.3.1.9). Catalysed by enoyl-[acyl-carrier protein] reductase I: KR75_19010. Alternatively: Tetradecanoyl-[acp] + NADP+ <=> trans-Tetradec-2-enoyl-[acp] + NADPH + H+ (R04967, EC 1.3.1.10). Catalysed by enoyl-[acyl-carrier protein] reductase I: KR75_19010.
25. Tetradecanoyl-[acp] + Malonyl-[acyl-carrier protein] <=> 3-Oxohexadecanoyl-[acp]. Tetradecanoyl-[acp] + Malonyl-[acyl-carrier protein] <=> 3-Oxohexadecanoyl-[acp] + CO2 + Acyl-carrier protein (R04968, EC 2.3.1.179, 2.3.1.41). Catalysed by 3-oxoacyl-[acyl-carrier-protein] synthase I: KR75_01110; 3-oxoacyl-[acyl-carrier-protein] synthase II: KR75_17640, KR75_21610.
26. 3-Oxohexadecanoyl-[acp] <=> (3R)-3-Hydroxypalmitoyl-[acyl-carrier protein]. (3R)-3-Hydroxypalmitoyl-[acyl-carrier protein] + NADP+ <=> 3-Oxohexadecanoyl-[acp] + NADPH + H+ (R04543, EC 1.1.1.100). Catalysed by 3-oxoacyl-[acyl-carrier protein] reductase: KR75_15020, fabG, KR75_18380.
27. (3R)-3-Hydroxypalmitoyl-[acyl-carrier protein] <=> trans-Hexadec-2-enoyl-[acp]. (3R)-3-Hydroxypalmitoyl-[acyl-carrier protein] <=> trans-Hexadec-2-enoyl-[acp] + H2O (R04544, EC 4.2.1.59). Catalysed by 3-hydroxyacyl-[acyl-carrier protein] dehydratase / trans-2-decenoyl-[acyl-carrier protein] isomerase: KR75_17050; 3-hydroxyacyl-[acyl-carrier-protein] dehydratase: KR75_12760.
28. trans-Hexadec-2-enoyl-[acp] <=> Hexadecanoyl-[acp]. Hexadecanoyl-[acp] + NAD+ <=> trans-Hexadec-2-enoyl-[acp] + NADH + H+ (R04969, EC 1.3.1.9). Catalysed by enoyl-[acyl-carrier protein] reductase I: KR75_19010. Alternatively: Hexadecanoyl-[acp] + NADP+ <=> trans-Hexadec-2-enoyl-[acp] + NADPH + H+ (R04970, EC 1.3.1.10). Catalysed by enoyl-[acyl-carrier protein] reductase I: KR75_19010.

beta-Oxidation (module M00087, complete in this genome)
1. Palmitoyl-CoA <=> trans-Hexadec-2-enoyl-CoA. Palmitoyl-CoA + FAD <=> trans-Hexadec-2-enoyl-CoA + FADH2 (R01279, EC 1.3.99.-). Catalysed by acyl-CoA dehydrogenase: fadE (KR75_12980).
2. trans-Hexadec-2-enoyl-CoA <=> (S)-3-Hydroxyhexadecanoyl-CoA. (S)-3-Hydroxyhexadecanoyl-CoA <=> trans-Hexadec-2-enoyl-CoA + H2O (R04738, EC 4.2.1.17). Catalysed by enoyl-CoA hydratase: KR75_19700; 3-hydroxyacyl-CoA dehydrogenase / enoyl-CoA hydratase / 3-hydroxybutyryl-CoA epimerase: KR75_01160; 3-hydroxyacyl-CoA dehydrogenase / enoyl-CoA hydratase / 3-hydroxybutyryl-CoA epimerase / enoyl-CoA isomerase: KR75_09235.
3. (S)-3-Hydroxyhexadecanoyl-CoA <=> 3-Oxopalmitoyl-CoA. (S)-3-Hydroxyhexadecanoyl-CoA + NAD+ <=> 3-Oxopalmitoyl-CoA + NADH + H+ (R04737, EC 1.1.1.35). Catalysed by 3-hydroxyacyl-CoA dehydrogenase / enoyl-CoA hydratase / 3-hydroxybutyryl-CoA epimerase: KR75_01160; 3-hydroxyacyl-CoA dehydrogenase / enoyl-CoA hydratase / 3-hydroxybutyryl-CoA epimerase / enoyl-CoA isomerase: KR75_09235.
4. 3-Oxopalmitoyl-CoA <=> Tetradecanoyl-CoA + Acetyl-CoA. Tetradecanoyl-CoA + Acetyl-CoA <=> CoA + 3-Oxopalmitoyl-CoA (R03991, EC 2.3.1.16). Catalysed by acetyl-CoA acyltransferase: fadI (KR75_01165), fadA (KR75_09230).
5. Tetradecanoyl-CoA <=> trans-Tetradec-2-enoyl-CoA. Tetradecanoyl-CoA + FAD <=> trans-Tetradec-2-enoyl-CoA + FADH2 (R03990, EC 1.3.99.-). Catalysed by acyl-CoA dehydrogenase: fadE.
6. trans-Tetradec-2-enoyl-CoA <=> (S)-3-Hydroxytetradecanoyl-CoA. (S)-3-Hydroxytetradecanoyl-CoA <=> trans-Tetradec-2-enoyl-CoA + H2O (R04740, EC 4.2.1.17). Catalysed by enoyl-CoA hydratase: KR75_19700; 3-hydroxyacyl-CoA dehydrogenase / enoyl-CoA hydratase / 3-hydroxybutyryl-CoA epimerase: KR75_01160; 3-hydroxyacyl-CoA dehydrogenase / enoyl-CoA hydratase / 3-hydroxybutyryl-CoA epimerase / enoyl-CoA isomerase: KR75_09235.
7. (S)-3-Hydroxytetradecanoyl-CoA <=> 3-Oxotetradecanoyl-CoA. (S)-3-Hydroxytetradecanoyl-CoA + NAD+ <=> 3-Oxotetradecanoyl-CoA + NADH (R04739, EC 1.1.1.35). Catalysed by 3-hydroxyacyl-CoA dehydrogenase / enoyl-CoA hydratase / 3-hydroxybutyryl-CoA epimerase: KR75_01160; 3-hydroxyacyl-CoA dehydrogenase / enoyl-CoA hydratase / 3-hydroxybutyryl-CoA epimerase / enoyl-CoA isomerase: KR75_09235.
8. 3-Oxotetradecanoyl-CoA <=> Lauroyl-CoA + Acetyl-CoA. Lauroyl-CoA + Acetyl-CoA <=> CoA + 3-Oxotetradecanoyl-CoA (R03858, EC 2.3.1.16). Catalysed by acetyl-CoA acyltransferase: fadI, fadA.
9. Lauroyl-CoA <=> 2-trans-Dodecenoyl-CoA. Lauroyl-CoA + FAD <=> 2-trans-Dodecenoyl-CoA + FADH2 (R03857, EC 1.3.99.-). Catalysed by acyl-CoA dehydrogenase: fadE.
10. 2-trans-Dodecenoyl-CoA <=> (S)-3-Hydroxydodecanoyl-CoA. (S)-3-Hydroxydodecanoyl-CoA <=> 2-trans-Dodecenoyl-CoA + H2O (R04170, EC 4.2.1.17). Catalysed by enoyl-CoA hydratase: KR75_19700; 3-hydroxyacyl-CoA dehydrogenase / enoyl-CoA hydratase / 3-hydroxybutyryl-CoA epimerase: KR75_01160; 3-hydroxyacyl-CoA dehydrogenase / enoyl-CoA hydratase / 3-hydroxybutyryl-CoA epimerase / enoyl-CoA isomerase: KR75_09235.
11. (S)-3-Hydroxydodecanoyl-CoA <=> 3-Oxododecanoyl-CoA. (S)-3-Hydroxydodecanoyl-CoA + NAD+ <=> 3-Oxododecanoyl-CoA + NADH + H+ (R04741, EC 1.1.1.35). Catalysed by 3-hydroxyacyl-CoA dehydrogenase / enoyl-CoA hydratase / 3-hydroxybutyryl-CoA epimerase: KR75_01160; 3-hydroxyacyl-CoA dehydrogenase / enoyl-CoA hydratase / 3-hydroxybutyryl-CoA epimerase / enoyl-CoA isomerase: KR75_09235.
12. 3-Oxododecanoyl-CoA <=> Decanoyl-CoA + Acetyl-CoA. Decanoyl-CoA + Acetyl-CoA <=> CoA + 3-Oxododecanoyl-CoA (R04742, EC 2.3.1.16). Catalysed by acetyl-CoA acyltransferase: fadI, fadA.
13. Decanoyl-CoA <=> trans-Dec-2-enoyl-CoA. Decanoyl-CoA + FAD <=> trans-Dec-2-enoyl-CoA + FADH2 (R04754, EC 1.3.99.-). Catalysed by acyl-CoA dehydrogenase: fadE.
14. trans-Dec-2-enoyl-CoA <=> (S)-Hydroxydecanoyl-CoA. (S)-Hydroxydecanoyl-CoA <=> trans-Dec-2-enoyl-CoA + H2O (R04744, EC 4.2.1.17). Catalysed by enoyl-CoA hydratase: KR75_19700; 3-hydroxyacyl-CoA dehydrogenase / enoyl-CoA hydratase / 3-hydroxybutyryl-CoA epimerase: KR75_01160; 3-hydroxyacyl-CoA dehydrogenase / enoyl-CoA hydratase / 3-hydroxybutyryl-CoA epimerase / enoyl-CoA isomerase: KR75_09235.
15. (S)-Hydroxydecanoyl-CoA <=> 3-Oxodecanoyl-CoA. Reaction R04743. No gene is listed for this step.
16. 3-Oxodecanoyl-CoA <=> Octanoyl-CoA + Acetyl-CoA. Octanoyl-CoA + Acetyl-CoA <=> CoA + 3-Oxodecanoyl-CoA (R03778, EC 2.3.1.16). Catalysed by acetyl-CoA acyltransferase: fadI, fadA.
17. Octanoyl-CoA <=> trans-Oct-2-enoyl-CoA. Octanoyl-CoA + FAD <=> trans-Oct-2-enoyl-CoA + FADH2 (R03777, EC 1.3.99.-). Catalysed by acyl-CoA dehydrogenase: fadE.
18. trans-Oct-2-enoyl-CoA <=> (S)-3-Hydroxyoctanoyl-CoA. (S)-3-Hydroxyoctanoyl-CoA <=> trans-Oct-2-enoyl-CoA + H2O (R04746, EC 4.2.1.17). Catalysed by enoyl-CoA hydratase: KR75_19700; 3-hydroxyacyl-CoA dehydrogenase / enoyl-CoA hydratase / 3-hydroxybutyryl-CoA epimerase: KR75_01160; 3-hydroxyacyl-CoA dehydrogenase / enoyl-CoA hydratase / 3-hydroxybutyryl-CoA epimerase / enoyl-CoA isomerase: KR75_09235.
19. (S)-3-Hydroxyoctanoyl-CoA <=> 3-Oxooctanoyl-CoA. (S)-3-Hydroxyoctanoyl-CoA + NAD+ <=> 3-Oxooctanoyl-CoA + NADH + H+ (R04745, EC 1.1.1.35). Catalysed by 3-hydroxyacyl-CoA dehydrogenase / enoyl-CoA hydratase / 3-hydroxybutyryl-CoA epimerase: KR75_01160; 3-hydroxyacyl-CoA dehydrogenase / enoyl-CoA hydratase / 3-hydroxybutyryl-CoA epimerase / enoyl-CoA isomerase: KR75_09235.
20. 3-Oxooctanoyl-CoA <=> Hexanoyl-CoA + Acetyl-CoA. Hexanoyl-CoA + Acetyl-CoA <=> CoA + 3-Oxooctanoyl-CoA (R04747, EC 2.3.1.16). Catalysed by acetyl-CoA acyltransferase: fadI, fadA.
21. Hexanoyl-CoA <=> trans-Hex-2-enoyl-CoA. Hexanoyl-CoA + FAD <=> trans-Hex-2-enoyl-CoA + FADH2 (R04751, EC 1.3.99.-). Catalysed by acyl-CoA dehydrogenase: fadE.
22. trans-Hex-2-enoyl-CoA <=> (S)-Hydroxyhexanoyl-CoA. (S)-Hydroxyhexanoyl-CoA <=> trans-Hex-2-enoyl-CoA + H2O (R04749, EC 4.2.1.17). Catalysed by enoyl-CoA hydratase: KR75_19700; 3-hydroxyacyl-CoA dehydrogenase / enoyl-CoA hydratase / 3-hydroxybutyryl-CoA epimerase: KR75_01160; 3-hydroxyacyl-CoA dehydrogenase / enoyl-CoA hydratase / 3-hydroxybutyryl-CoA epimerase / enoyl-CoA isomerase: KR75_09235.
23. (S)-Hydroxyhexanoyl-CoA <=> 3-Oxohexanoyl-CoA. (S)-Hydroxyhexanoyl-CoA + NAD+ <=> 3-Oxohexanoyl-CoA + NADH + H+ (R04748, EC 1.1.1.35). Catalysed by 3-hydroxyacyl-CoA dehydrogenase / enoyl-CoA hydratase / 3-hydroxybutyryl-CoA epimerase: KR75_01160; 3-hydroxyacyl-CoA dehydrogenase / enoyl-CoA hydratase / 3-hydroxybutyryl-CoA epimerase / enoyl-CoA isomerase: KR75_09235.
24. 3-Oxohexanoyl-CoA <=> Butanoyl-CoA + Acetyl-CoA. Acetyl-CoA + Butanoyl-CoA <=> CoA + 3-Oxohexanoyl-CoA (R01177, EC 2.3.1.16, 2.3.1.9). Catalysed by acetyl-CoA C-acetyltransferase: KR75_03925, KR75_19815, KR75_23135; acetyl-CoA acyltransferase: fadI, fadA.
25. Butanoyl-CoA <=> Crotonoyl-CoA. Butanoyl-CoA + FAD <=> FADH2 + Crotonoyl-CoA (R01175, EC 1.3.99.-). Catalysed by acyl-CoA dehydrogenase: fadE.
26. Crotonoyl-CoA <=> (S)-3-Hydroxybutanoyl-CoA. (S)-3-Hydroxybutanoyl-CoA <=> Crotonoyl-CoA + H2O (R03026, EC 4.2.1.17). Catalysed by enoyl-CoA hydratase: KR75_19700; 3-hydroxyacyl-CoA dehydrogenase / enoyl-CoA hydratase / 3-hydroxybutyryl-CoA epimerase: KR75_01160; 3-hydroxyacyl-CoA dehydrogenase / enoyl-CoA hydratase / 3-hydroxybutyryl-CoA epimerase / enoyl-CoA isomerase: KR75_09235.
27. (S)-3-Hydroxybutanoyl-CoA <=> Acetoacetyl-CoA. (S)-3-Hydroxybutanoyl-CoA + NAD+ <=> Acetoacetyl-CoA + NADH + H+ (R01975, EC 1.1.1.35). Catalysed by 3-hydroxyacyl-CoA dehydrogenase / enoyl-CoA hydratase / 3-hydroxybutyryl-CoA epimerase: KR75_01160; 3-hydroxyacyl-CoA dehydrogenase / enoyl-CoA hydratase / 3-hydroxybutyryl-CoA epimerase / enoyl-CoA isomerase: KR75_09235.
28. Acetoacetyl-CoA <=> Acetyl-CoA. 2 Acetyl-CoA <=> CoA + Acetoacetyl-CoA (R00238, EC 2.3.1.16, 2.3.1.9). Catalysed by acetyl-CoA C-acetyltransferase: KR75_03925, KR75_19815, KR75_23135; acetyl-CoA acyltransferase: fadI, fadA.

Tetrahydrofolate biosynthesis, GTP => THF (module M00126, complete in this genome)
1. GTP <=> Formamidopyrimidine nucleoside triphosphate. GTP + H2O <=> Formamidopyrimidine nucleoside triphosphate (R00428, EC 3.5.4.16). Catalysed by GTP cyclohydrolase IA: KR75_00415.
2. Formamidopyrimidine nucleoside triphosphate <=> 2,5-Diaminopyrimidine nucleoside triphosphate. Formamidopyrimidine nucleoside triphosphate + H2O <=> 2,5-Diaminopyrimidine nucleoside triphosphate + Formate (R05046, EC 3.5.4.16). Catalysed by GTP cyclohydrolase IA: KR75_00415.
3. 2,5-Diaminopyrimidine nucleoside triphosphate <=> 2,5-Diamino-6-(5'-triphosphoryl-3',4'-trihydroxy-2'-oxopentyl)-amino-4-oxopyrimidine (R05048, EC 3.5.4.16). Catalysed by GTP cyclohydrolase IA: KR75_00415.
4. 2,5-Diamino-6-(5'-triphosphoryl-3',4'-trihydroxy-2'-oxopentyl)-amino-4-oxopyrimidine <=> 7,8-Dihydroneopterin 3'-triphosphate. 7,8-Dihydroneopterin 3'-triphosphate + H2O <=> 2,5-Diamino-6-(5'-triphosphoryl-3',4'-trihydroxy-2'-oxopentyl)-amino-4-oxopyrimidine (R04639, EC 3.5.4.16). Catalysed by GTP cyclohydrolase IA: KR75_00415.
5. 7,8-Dihydroneopterin 3'-triphosphate <=> Dihydroneopterin phosphate. 7,8-Dihydroneopterin 3'-triphosphate + H2O <=> Dihydroneopterin phosphate + Diphosphate (R04638, EC 3.6.1.67). Catalysed by dihydroneopterin triphosphate diphosphatase: KR75_25245.
6. Dihydroneopterin phosphate <=> 7,8-Dihydroneopterin. Reaction R04621. No gene is listed for this step.
  Alternative to steps 5-6: 7,8-Dihydroneopterin 3'-triphosphate <=> 7,8-Dihydroneopterin. 7,8-Dihydroneopterin 3'-triphosphate + 3 H2O <=> 7,8-Dihydroneopterin + 3 Orthophosphate (R04620, EC 3.1.3.1). Catalysed by alkaline phosphatase: KR75_13455.
7. 7,8-Dihydroneopterin <=> 6-(Hydroxymethyl)-7,8-dihydropterin. 7,8-Dihydroneopterin <=> Glycolaldehyde + 6-(Hydroxymethyl)-7,8-dihydropterin (R03504, EC 4.1.2.25). Catalysed by 7,8-dihydroneopterin aldolase/epimerase/oxygenase: KR75_04850.
8. 6-(Hydroxymethyl)-7,8-dihydropterin <=> 6-Hydroxymethyl-7,8-dihydropterin diphosphate. ATP + 6-(Hydroxymethyl)-7,8-dihydropterin <=> AMP + 6-Hydroxymethyl-7,8-dihydropterin diphosphate (R03503, EC 2.7.6.3). Catalysed by 2-amino-4-hydroxy-6-hydroxymethyldihydropteridine diphosphokinase: KR75_12500.
9. From the product of step 7: 6-(Hydroxymethyl)-7,8-dihydropterin <=> Dihydropteroate. 6-(Hydroxymethyl)-7,8-dihydropterin + 4-Aminobenzoate <=> Dihydropteroate + H2O (R03066, EC 2.5.1.15). Catalysed by dihydropteroate synthase: KR75_05475.
10. From the product of step 8: 6-Hydroxymethyl-7,8-dihydropterin diphosphate <=> Dihydropteroate. 6-Hydroxymethyl-7,8-dihydropterin diphosphate + 4-Aminobenzoate <=> Diphosphate + Dihydropteroate (R03067, EC 2.5.1.15). Catalysed by dihydropteroate synthase: KR75_05475.
11. Dihydropteroate <=> Dihydrofolate. ATP + Dihydropteroate + L-Glutamate <=> ADP + Orthophosphate + Dihydrofolate (R02237, EC 6.3.2.12, 6.3.2.17). Catalysed by dihydrofolate synthase / folylpolyglutamate synthase: KR75_01045.
12. Dihydrofolate <=> Tetrahydrofolate. Tetrahydrofolate + NAD+ <=> Dihydrofolate + NADH + H+ (R00936, EC 1.5.1.3). Catalysed by dihydrofolate reductase: folA (KR75_12005); dihydromonapterin reductase / dihydrofolate reductase: KR75_19990. Alternatively: Tetrahydrofolate + NADP+ <=> Dihydrofolate + NADPH + H+ (R00939, EC 1.5.1.3). Catalysed by dihydrofolate reductase: folA; dihydromonapterin reductase / dihydrofolate reductase: KR75_19990.

Citrate cycle (TCA cycle, Krebs cycle) (module M00009, complete in this genome)
1. Acetyl-CoA + Oxaloacetate <=> Citrate. Citrate + CoA <=> Acetyl-CoA + H2O + Oxaloacetate (R00351, EC 2.3.3.1). Catalysed by citrate synthase: KR75_14275, KR75_15585.
2. Citrate <=> Isocitrate. Citrate <=> cis-Aconitate + H2O (R01325, EC 4.2.1.3). Catalysed by aconitate hydratase: KR75_18945; aconitate hydratase 2 / 2-methylisocitrate dehydratase: KR75_12410. Then: Isocitrate <=> cis-Aconitate + H2O (R01900, EC 4.2.1.3). Catalysed by aconitate hydratase: KR75_18945; aconitate hydratase 2 / 2-methylisocitrate dehydratase: KR75_12410. Alternatively: Citrate <=> Isocitrate (R01324, EC 4.2.1.3). Catalysed by aconitate hydratase: KR75_18945; aconitate hydratase 2 / 2-methylisocitrate dehydratase: KR75_12410.
3. Isocitrate <=> 2-Oxoglutarate. Isocitrate + NADP+ <=> Oxalosuccinate + NADPH + H+ (R01899, EC 1.1.1.42). Catalysed by isocitrate dehydrogenase: KR75_17855. Then: Oxalosuccinate <=> 2-Oxoglutarate + CO2 (R00268, EC 1.1.1.42). Catalysed by isocitrate dehydrogenase: KR75_17855. Alternatively: Isocitrate + NADP+ <=> 2-Oxoglutarate + CO2 + NADPH + H+ (R00267, EC 1.1.1.42). Catalysed by isocitrate dehydrogenase: KR75_17855.
4. 2-Oxoglutarate + Enzyme N6-(lipoyl)lysine => [Dihydrolipoyllysine-residue succinyltransferase] S-succinyldihydrolipoyllysine. 2-Oxoglutarate + Thiamin diphosphate <=> 3-Carboxy-1-hydroxypropyl-ThPP + CO2 (R00621, EC 1.2.4.2). Catalysed by 2-oxoglutarate dehydrogenase E1 component: KR75_15610. Then: 3-Carboxy-1-hydroxypropyl-ThPP + Enzyme N6-(lipoyl)lysine <=> [Dihydrolipoyllysine-residue succinyltransferase] S-succinyldihydrolipoyllysine + Thiamin diphosphate (R03316, EC 1.2.4.2). Catalysed by 2-oxoglutarate dehydrogenase E1 component: KR75_15610. Alternatively: 2-Oxoglutarate + Enzyme N6-(lipoyl)lysine <=> [Dihydrolipoyllysine-residue succinyltransferase] S-succinyldihydrolipoyllysine + CO2 (R01700, EC 1.2.4.2). Catalysed by 2-oxoglutarate dehydrogenase E1 component: KR75_15610.
5. [Dihydrolipoyllysine-residue succinyltransferase] S-succinyldihydrolipoyllysine => Succinyl-CoA + Enzyme N6-(dihydrolipoyl)lysine. Succinyl-CoA + Enzyme N6-(dihydrolipoyl)lysine <=> CoA + [Dihydrolipoyllysine-residue succinyltransferase] S-succinyldihydrolipoyllysine (R02570, EC 2.3.1.61). Catalysed by 2-oxoglutarate dehydrogenase E2 component (dihydrolipoamide succinyltransferase): KR75_15615.
6. Enzyme N6-(dihydrolipoyl)lysine <=> Enzyme N6-(lipoyl)lysine. Enzyme N6-(dihydrolipoyl)lysine + NAD+ <=> Enzyme N6-(lipoyl)lysine + NADH + H+ (R07618, EC 1.8.1.4). Catalysed by dihydrolipoyl dehydrogenase: KR75_12390, KR75_13125.
7. Succinyl-CoA <=> Succinate. ATP + Succinate + CoA <=> ADP + Orthophosphate + Succinyl-CoA (R00405, EC 6.2.1.5). Catalysed by succinyl-CoA synthetase alpha subunit: KR75_15625; succinyl-CoA synthetase beta subunit: KR75_15620.
8. Succinate <=> Fumarate. Quinone + Succinate <=> Hydroquinone + Fumarate (R02164, EC 1.3.5.1). Catalysed by succinate dehydrogenase flavoprotein subunit: KR75_15600; succinate dehydrogenase iron-sulfur subunit: KR75_15605; succinate dehydrogenase cytochrome b subunit: sdhC (KR75_15590); succinate dehydrogenase membrane anchor subunit: KR75_15595; succinate dehydrogenase flavoprotein subunit: KR75_10280; succinate dehydrogenase iron-sulfur subunit: KR75_10275; succinate dehydrogenase subunit C: KR75_10270; succinate dehydrogenase subunit D: KR75_10265.
9. Fumarate <=> (S)-Malate. (S)-Malate <=> Fumarate + H2O (R01082, EC 4.2.1.2). Catalysed by fumarate hydratase D: KR75_23635; fumarate hydratase, class I: KR75_19950, KR75_20105; fumarate hydratase, class II: KR75_19955.
10. (S)-Malate <=> Oxaloacetate. (S)-Malate + NAD+ <=> Oxaloacetate + NADH + H+ (R00342, EC 1.1.1.37). Catalysed by malate dehydrogenase: KR75_05760. Alternatively: (S)-Malate + Quinone <=> Oxaloacetate + Hydroquinone (R00361, EC 1.1.5.4). Catalysed by malate dehydrogenase (quinone): KR75_00665, KR75_20140.

De novo purine biosynthesis, PRPP + glutamine => IMP (module M00048, complete in this genome)
1. 5-Phospho-alpha-D-ribose 1-diphosphate + L-Glutamine <=> 5-Phosphoribosylamine. 5-Phosphoribosylamine + Diphosphate + L-Glutamate <=> L-Glutamine + 5-Phospho-alpha-D-ribose 1-diphosphate + H2O (R01072, EC 2.4.2.14). Catalysed by amidophosphoribosyltransferase: KR75_01030.
2. 5-Phosphoribosylamine <=> 5'-Phosphoribosylglycinamide. ATP + 5-Phosphoribosylamine + Glycine <=> ADP + Orthophosphate + 5'-Phosphoribosylglycinamide (R04144, EC 6.3.4.13). Catalysed by phosphoribosylamine---glycine ligase: KR75_09465.
3. 5'-Phosphoribosylglycinamide <=> 5'-Phosphoribosyl-N-formylglycinamide. 10-Formyltetrahydrofolate + 5'-Phosphoribosylglycinamide <=> Tetrahydrofolate + 5'-Phosphoribosyl-N-formylglycinamide (R04325, EC 2.1.2.2). Catalysed by phosphoribosylglycinamide formyltransferase 1: KR75_01685. Alternatively: Formate + ATP + 5'-Phosphoribosylglycinamide <=> ADP + Orthophosphate + 5'-Phosphoribosyl-N-formylglycinamide (R06974, EC 6.3.1.21). Catalysed by phosphoribosylglycinamide formyltransferase 2: KR75_25150.
4. 5'-Phosphoribosyl-N-formylglycinamide <=> 2-(Formamido)-N1-(5'-phosphoribosyl)acetamidine. ATP + 5'-Phosphoribosyl-N-formylglycinamide + L-Glutamine + H2O <=> ADP + Orthophosphate + 2-(Formamido)-N1-(5'-phosphoribosyl)acetamidine + L-Glutamate (R04463, EC 6.3.5.3). Catalysed by phosphoribosylformylglycinamidine synthase: KR75_01925.
5. 2-(Formamido)-N1-(5'-phosphoribosyl)acetamidine <=> Aminoimidazole ribotide. ATP + 2-(Formamido)-N1-(5'-phosphoribosyl)acetamidine <=> ADP + Orthophosphate + Aminoimidazole ribotide (R04208, EC 6.3.3.1). Catalysed by phosphoribosylformylglycinamidine cyclo-ligase: KR75_01680.
6. Aminoimidazole ribotide <=> 5-Carboxyamino-1-(5-phospho-D-ribosyl)imidazole. ATP + Aminoimidazole ribotide + HCO3- <=> ADP + Orthophosphate + 5-Carboxyamino-1-(5-phospho-D-ribosyl)imidazole (R07404, EC 6.3.4.18). Catalysed by 5-(carboxyamino)imidazole ribonucleotide synthase: KR75_14215.
7. 5-Carboxyamino-1-(5-phospho-D-ribosyl)imidazole <=> 1-(5-Phospho-D-ribosyl)-5-amino-4-imidazolecarboxylate (R07405, EC 5.4.99.18). Catalysed by 5-(carboxyamino)imidazole ribonucleotide mutase: KR75_14220.
8. 1-(5-Phospho-D-ribosyl)-5-amino-4-imidazolecarboxylate <=> 1-(5'-Phosphoribosyl)-5-amino-4-(N-succinocarboxamide)-imidazole. ATP + 1-(5-Phospho-D-ribosyl)-5-amino-4-imidazolecarboxylate + L-Aspartate <=> ADP + Orthophosphate + 1-(5'-Phosphoribosyl)-5-amino-4-(N-succinocarboxamide)-imidazole (R04591, EC 6.3.2.6). Catalysed by phosphoribosylaminoimidazole-succinocarboxamide synthase: KR75_01610.
